One subsystem of . (ModelSEED/MicrobiomeNotebooks), a genome-scale metabolic model of Streptococcus thermophilus: 3 reactions and 3 genes.
The model file names no subsystems; reactions are grouped by the subsystem or pathway that their identifiers have in BiGG, VMH, KEGG or MetaCyc, so a group may be only a fragment of its pathway.

reaction | equation | compartment | EC | gene rule | PMID
UDP-N-acetylmuramate:L-alanine ligase (ADP-forming) | ATP + L-Alanine + UDP-MurNAc → ADP + Phosphate + H+ + UDP-N-acetylmuramoyl-L-alanine | cytosol | 6.3.2.8 | KJODLM_01745 | -
UDP-N-acetylmuramoyl-L-alanine:D-glutamate ligase(ADP-forming) | ATP + D-Glutamate + UDP-N-acetylmuramoyl-L-alanine → ADP + Phosphate + H+ + UDP-N-acetylmuramoyl-L-alanyl-D-glutamate | cytosol | 6.3.2.9 | KJODLM_04925 | -
glutamate racemase | L-Glutamate ⇌ D-Glutamate | cytosol | 5.1.1.3 | KJODLM_01820 | -

Subsystem: D-Glutamine and D-glutamate metabolism